Cardiolipin Biosynthesis CL(8:0/11:0/12:0/19:0) (SMP0304555)

Organism: Mus musculus
Category: Metabolite Pathway / Metabolic

Summary:
Cardiolipin (CL) is an important component of the inner mitochondrial membrane where it constitutes about 20% of the total lipid composition. It is essential for the optimal function of numerous enzymes that are involved in mitochondrial energy metabolism (Wikipedia). Cardiolipin biosynthesis occurs mainly in the mitochondria, but there also exists an alternative synthesis route for CDP-diacylglycerol that takes place in the endoplasmic reticulum. This second route may supplement this pathway. All membrane-localized enzymes are coloured dark green in the image. First, dihydroxyacetone phosphate (or glycerone phosphate) from glycolysis is used by the cytosolic enzyme glycerol-3-phosphate dehydrogenase [NAD(+)] to synthesize sn-glycerol 3-phosphate. Second, the mitochondrial outer membrane enzyme glycerol-3-phosphate acyltransferase esterifies an acyl-group to the sn-1 position of sn-glycerol 3-phosphate to form 1-acyl-sn-glycerol 3-phosphate (lysophosphatidic acid or LPA). Third, the enzyme 1-acyl-sn-glycerol-3-phosphate acyltransferase converts LPA into phosphatidic acid (PA or 1,2-diacyl-sn-glycerol 3-phosphate) by esterifying an acyl-group to the sn-2 position of the glycerol backbone. PA is then transferred to the inner mitochondrial membrane to continue cardiolipin synthesis. Fourth, magnesium-dependent phosphatidate cytidylyltransferase catalyzes the conversion of PA into CDP-diacylglycerol. Fifth, CDP-diacylglycerol--glycerol-3-phosphate 3-phosphatidyltransferase synthesizes phosphatidylglycerophosphate (PGP). Sixth, phosphatidylglycerophosphatase and protein-tyrosine phosphatase dephosphorylates PGP to form phosphatidylglycerol (PG). Last, cardiolipin synthase catalyzes the synthesis of cardiolipin by transferring a phosphatidyl group from a second CDP-diacylglycerol to PG. It requires a divalent metal cation cofactor.

Proteins:
Glycerol-3-phosphate dehydrogenase [NAD(+)], cytoplasmic (Gpd1, P13707); Glycerol-3-phosphate dehydrogenase [NAD(+)], cytoplasmic (Gpd1, Q5DTS5); 1-Acyl-sn-glycerol-3-phosphate acyltransferase epsilon (Agpat5, Q9D1E8); 1-acyl-sn-glycerol-3-phosphate acyltransferase epsilon (Agpat5, Q8CGN6); Phosphatidate cytidylyltransferase 2 (Cds2, Q99L43); Phosphatidate cytidylyltransferase 2 (Cds2, Q6NSU1); CDP-diacylglycerol--glycerol-3-phosphate 3-phosphatidyltransferase, mitochondrial (Pgs1, Q8BHF7); CDP-diacylglycerol--glycerol-3-phosphate 3-phosphatidyltransferase, mitochondrial (Pgs1, Q8R4R7); Phosphatidylglycerophosphatase and protein-tyrosine phosphatase 1 (Ptpmt1, Q66GT5); Phosphatidylglycerophosphatase and protein-tyrosine phosphatase 1 (Ptpmt1, Q9D622); Glycerol-3-phosphate acyltransferase; Cardiolipin synthase

Genes in the diagram:
Gpam, Crls1

Metabolites:
Coenzyme A; Cytidine monophosphate; Cytidine triphosphate; Dihydroxyacetone phosphate; Glycerol 3-phosphate; Hydrogen Ion; LysoPA(8:0/0:0); NAD; NADH; Octanoyl-CoA; PG(16:0/16:0); Phosphate; Pyrophosphate; Undecanoyl-CoA; Water

Reactions among these elements:
1. Dihydroxyacetone phosphate + NADH => Glycerol 3-phosphate + NAD; catalyst: Glycerol-3-phosphate dehydrogenase [NAD(+)], cytoplasmic (Gpd1)
2. Octanoyl-CoA + Glycerol 3-phosphate => Coenzyme A + LysoPA(8:0/0:0); catalyst: Glycerol-3-phosphate acyltransferase (Gpam)

References:
PMID 3027100, PMID 3755721, PMID 3015943, PMID 1721057, PMID 16682971, PMID 16141072